A KEGG organism pathway
Organism: Paenibacillus ihbetae (Prokaryotes > Bacteria > Bacilli > Paenibacillus)
The steps and any description are KEGG's general ones. This genome's genes are matched to them by orthology.
Only part of this genome's gene assignments is listed here. (part 1 of 7)

## Reaction sequence 1
1) Acetyl-[acyl-carrier protein] + Malonyl-[acyl-carrier protein] <=> Acetoacetyl-[acp]. Acetyl-[acyl-carrier protein] + Malonyl-[acyl-carrier protein] <=> Acetoacetyl-[acp] + CO2 + Acyl-carrier protein (R04355, EC 2.3.1.179). Catalysed by 3-oxoacyl-[acyl-carrier-protein] synthase II: BBD41_12395, BBD41_24280.
2) Acetoacetyl-[acp] <=> (3R)-3-Hydroxybutanoyl-[acyl-carrier protein]. (3R)-3-Hydroxybutanoyl-[acyl-carrier protein] + NADP+ <=> Acetoacetyl-[acp] + NADPH + H+ (R04533, EC 1.1.1.100). Catalysed by 3-oxoacyl-[acyl-carrier protein] reductase: BBD41_01900, BBD41_15300, fabG (BBD41_18845), BBD41_20740, BBD41_24270, BBD41_24935, BBD41_27920, BBD41_28075.
3) (3R)-3-Hydroxybutanoyl-[acyl-carrier protein] <=> But-2-enoyl-[acyl-carrier protein]. (3R)-3-Hydroxybutanoyl-[acyl-carrier protein] <=> But-2-enoyl-[acyl-carrier protein] + H2O (R04428, EC 4.2.1.59). Catalysed by 3-hydroxyacyl-[acyl-carrier-protein] dehydratase: BBD41_16460.
4) But-2-enoyl-[acyl-carrier protein] <=> Butyryl-[acp]. Butyryl-[acp] + NAD+ <=> But-2-enoyl-[acyl-carrier protein] + NADH + H+ (R04429, EC 1.3.1.9). Catalysed by enoyl-[acyl-carrier protein] reductase / trans-2-enoyl-CoA reductase (NAD+): BBD41_20700.
5) Butyryl-[acp] + Malonyl-[acyl-carrier protein] <=> 3-Oxohexanoyl-[acp]. Butyryl-[acp] + Malonyl-[acyl-carrier protein] <=> 3-Oxohexanoyl-[acp] + CO2 + Acyl-carrier protein (R04952, EC 2.3.1.179). Catalysed by 3-oxoacyl-[acyl-carrier-protein] synthase II: BBD41_12395, BBD41_24280.
6) 3-Oxohexanoyl-[acp] <=> (3R)-3-Hydroxyhexanoyl-[acyl-carrier protein]. (3R)-3-Hydroxyhexanoyl-[acyl-carrier protein] + NADP+ <=> 3-Oxohexanoyl-[acp] + NADPH + H+ (R04953, EC 1.1.1.100). Catalysed by 3-oxoacyl-[acyl-carrier protein] reductase: BBD41_01900, BBD41_15300, fabG, BBD41_20740, BBD41_24270, BBD41_24935, BBD41_27920, BBD41_28075.
7) (3R)-3-Hydroxyhexanoyl-[acyl-carrier protein] <=> trans-Hex-2-enoyl-[acp]. (3R)-3-Hydroxyhexanoyl-[acyl-carrier protein] <=> trans-Hex-2-enoyl-[acp] + H2O (R04954, EC 4.2.1.59). Catalysed by 3-hydroxyacyl-[acyl-carrier-protein] dehydratase: BBD41_16460.
8) trans-Hex-2-enoyl-[acp] <=> Hexanoyl-[acp]. Hexanoyl-[acp] + NAD+ <=> trans-Hex-2-enoyl-[acp] + NADH + H+ (R04955, EC 1.3.1.9). Catalysed by enoyl-[acyl-carrier protein] reductase / trans-2-enoyl-CoA reductase (NAD+): BBD41_20700.
9) Hexanoyl-[acp] + Malonyl-[acyl-carrier protein] <=> 3-Oxooctanoyl-[acp]. Hexanoyl-[acp] + Malonyl-[acyl-carrier protein] <=> 3-Oxooctanoyl-[acp] + CO2 + Acyl-carrier protein (R04957, EC 2.3.1.179). Catalysed by 3-oxoacyl-[acyl-carrier-protein] synthase II: BBD41_12395, BBD41_24280.
10) 3-Oxooctanoyl-[acp] <=> (3R)-3-Hydroxyoctanoyl-[acyl-carrier protein]. (3R)-3-Hydroxyoctanoyl-[acyl-carrier protein] + NADP+ <=> 3-Oxooctanoyl-[acp] + NADPH + H+ (R04536, EC 1.1.1.100). Catalysed by 3-oxoacyl-[acyl-carrier protein] reductase: BBD41_01900, BBD41_15300, fabG, BBD41_20740, BBD41_24270, BBD41_24935, BBD41_27920, BBD41_28075.
11) (3R)-3-Hydroxyoctanoyl-[acyl-carrier protein] <=> trans-Oct-2-enoyl-[acp]. (3R)-3-Hydroxyoctanoyl-[acyl-carrier protein] <=> trans-Oct-2-enoyl-[acp] + H2O (R04537, EC 4.2.1.59). Catalysed by 3-hydroxyacyl-[acyl-carrier-protein] dehydratase: BBD41_16460.
12) trans-Oct-2-enoyl-[acp] <=> Octanoyl-[acp]. Octanoyl-[acp] + NAD+ <=> trans-Oct-2-enoyl-[acp] + NADH + H+ (R04958, EC 1.3.1.9). Catalysed by enoyl-[acyl-carrier protein] reductase / trans-2-enoyl-CoA reductase (NAD+): BBD41_20700.
13) Octanoyl-[acp] + Malonyl-[acyl-carrier protein] <=> 3-Oxodecanoyl-[acp]. Octanoyl-[acp] + Malonyl-[acyl-carrier protein] <=> 3-Oxodecanoyl-[acp] + CO2 + Acyl-carrier protein (R04960, EC 2.3.1.179). Catalysed by 3-oxoacyl-[acyl-carrier-protein] synthase II: BBD41_12395, BBD41_24280.
14) 3-Oxodecanoyl-[acp] <=> (3R)-3-Hydroxydecanoyl-[acyl-carrier protein]. (3R)-3-Hydroxydecanoyl-[acyl-carrier protein] + NADP+ <=> 3-Oxodecanoyl-[acp] + NADPH (R04534, EC 1.1.1.100). Catalysed by 3-oxoacyl-[acyl-carrier protein] reductase: BBD41_01900, BBD41_15300, fabG, BBD41_20740, BBD41_24270, BBD41_24935, BBD41_27920, BBD41_28075.
15) (3R)-3-Hydroxydecanoyl-[acyl-carrier protein] <=> trans-Dec-2-enoyl-[acp]. (3R)-3-Hydroxydecanoyl-[acyl-carrier protein] <=> trans-Dec-2-enoyl-[acp] + H2O (R04535, EC 4.2.1.59). Catalysed by 3-hydroxyacyl-[acyl-carrier-protein] dehydratase: BBD41_16460.
16) trans-Dec-2-enoyl-[acp] <=> Decanoyl-[acp]. Decanoyl-[acp] + NAD+ <=> trans-Dec-2-enoyl-[acp] + NADH + H+ (R04961, EC 1.3.1.9). Catalysed by enoyl-[acyl-carrier protein] reductase / trans-2-enoyl-CoA reductase (NAD+): BBD41_20700.
17) Decanoyl-[acp] + Malonyl-[acyl-carrier protein] <=> 3-Oxododecanoyl-[acp]. Decanoyl-[acp] + Malonyl-[acyl-carrier protein] <=> 3-Oxododecanoyl-[acp] + CO2 + Acyl-carrier protein (R04963, EC 2.3.1.179). Catalysed by 3-oxoacyl-[acyl-carrier-protein] synthase II: BBD41_12395, BBD41_24280.
18) 3-Oxododecanoyl-[acp] <=> (3R)-3-Hydroxydodecanoyl-[acyl-carrier protein]. (3R)-3-Hydroxydodecanoyl-[acyl-carrier protein] + NADP+ <=> 3-Oxododecanoyl-[acp] + NADPH + H+ (R04964, EC 1.1.1.100). Catalysed by 3-oxoacyl-[acyl-carrier protein] reductase: BBD41_01900, BBD41_15300, fabG, BBD41_20740, BBD41_24270, BBD41_24935, BBD41_27920, BBD41_28075.
19) (3R)-3-Hydroxydodecanoyl-[acyl-carrier protein] <=> trans-Dodec-2-enoyl-[acp]. (3R)-3-Hydroxydodecanoyl-[acyl-carrier protein] <=> trans-Dodec-2-enoyl-[acp] + H2O (R04965, EC 4.2.1.59). Catalysed by 3-hydroxyacyl-[acyl-carrier-protein] dehydratase: BBD41_16460.
20) trans-Dodec-2-enoyl-[acp] <=> Dodecanoyl-[acyl-carrier protein]. Dodecanoyl-[acyl-carrier protein] + NAD+ <=> trans-Dodec-2-enoyl-[acp] + NADH + H+ (R04724, EC 1.3.1.9). Catalysed by enoyl-[acyl-carrier protein] reductase / trans-2-enoyl-CoA reductase (NAD+): BBD41_20700.
21) Dodecanoyl-[acyl-carrier protein] + Malonyl-[acyl-carrier protein] <=> 3-Oxotetradecanoyl-[acp]. Dodecanoyl-[acyl-carrier protein] + Malonyl-[acyl-carrier protein] <=> 3-Oxotetradecanoyl-[acp] + CO2 + Acyl-carrier protein (R04726, EC 2.3.1.179). Catalysed by 3-oxoacyl-[acyl-carrier-protein] synthase II: BBD41_12395, BBD41_24280.
22) 3-Oxotetradecanoyl-[acp] <=> (3R)-3-Hydroxytetradecanoyl-[acyl-carrier protein]. (3R)-3-Hydroxytetradecanoyl-[acyl-carrier protein] + NADP+ <=> 3-Oxotetradecanoyl-[acp] + NADPH + H+ (R04566, EC 1.1.1.100). Catalysed by 3-oxoacyl-[acyl-carrier protein] reductase: BBD41_01900, BBD41_15300, fabG, BBD41_20740, BBD41_24270, BBD41_24935, BBD41_27920, BBD41_28075.
23) (3R)-3-Hydroxytetradecanoyl-[acyl-carrier protein] <=> trans-Tetradec-2-enoyl-[acp]. (3R)-3-Hydroxytetradecanoyl-[acyl-carrier protein] <=> trans-Tetradec-2-enoyl-[acp] + H2O (R04568, EC 4.2.1.59). Catalysed by 3-hydroxyacyl-[acyl-carrier-protein] dehydratase: BBD41_16460.
24) trans-Tetradec-2-enoyl-[acp] <=> Tetradecanoyl-[acp]. Tetradecanoyl-[acp] + NAD+ <=> trans-Tetradec-2-enoyl-[acp] + NADH + H+ (R04966, EC 1.3.1.9). Catalysed by enoyl-[acyl-carrier protein] reductase / trans-2-enoyl-CoA reductase (NAD+): BBD41_20700.
25) Tetradecanoyl-[acp] + Malonyl-[acyl-carrier protein] <=> 3-Oxohexadecanoyl-[acp]. Tetradecanoyl-[acp] + Malonyl-[acyl-carrier protein] <=> 3-Oxohexadecanoyl-[acp] + CO2 + Acyl-carrier protein (R04968, EC 2.3.1.179). Catalysed by 3-oxoacyl-[acyl-carrier-protein] synthase II: BBD41_12395, BBD41_24280.
26) 3-Oxohexadecanoyl-[acp] <=> (3R)-3-Hydroxypalmitoyl-[acyl-carrier protein]. (3R)-3-Hydroxypalmitoyl-[acyl-carrier protein] + NADP+ <=> 3-Oxohexadecanoyl-[acp] + NADPH + H+ (R04543, EC 1.1.1.100). Catalysed by 3-oxoacyl-[acyl-carrier protein] reductase: BBD41_01900, BBD41_15300, fabG, BBD41_20740, BBD41_24270, BBD41_24935, BBD41_27920, BBD41_28075.
27) (3R)-3-Hydroxypalmitoyl-[acyl-carrier protein] <=> trans-Hexadec-2-enoyl-[acp]. (3R)-3-Hydroxypalmitoyl-[acyl-carrier protein] <=> trans-Hexadec-2-enoyl-[acp] + H2O (R04544, EC 4.2.1.59). Catalysed by 3-hydroxyacyl-[acyl-carrier-protein] dehydratase: BBD41_16460.
28) trans-Hexadec-2-enoyl-[acp] <=> Hexadecanoyl-[acp]. Hexadecanoyl-[acp] + NAD+ <=> trans-Hexadec-2-enoyl-[acp] + NADH + H+ (R04969, EC 1.3.1.9). Catalysed by enoyl-[acyl-carrier protein] reductase / trans-2-enoyl-CoA reductase (NAD+): BBD41_20700.

## Reaction sequence 2
1) Acetyl-CoA + Oxaloacetate <=> Citrate. Citrate + CoA <=> Acetyl-CoA + H2O + Oxaloacetate (R00351, EC 2.3.3.5). Catalysed by 2-methylcitrate synthase: BBD41_21030.
2) Citrate <=> Isocitrate. Citrate <=> cis-Aconitate + H2O (R01325, EC 4.2.1.3). Catalysed by aconitate hydratase A / 2-methylisocitrate dehydratase: BBD41_10535. Then: Isocitrate <=> cis-Aconitate + H2O (R01900, EC 4.2.1.3). Catalysed by aconitate hydratase A / 2-methylisocitrate dehydratase: BBD41_10535. Alternatively: Citrate <=> Isocitrate (R01324, EC 4.2.1.3). Catalysed by aconitate hydratase A / 2-methylisocitrate dehydratase: BBD41_10535.
3) Isocitrate <=> 2-Oxoglutarate. Isocitrate + NADP+ <=> Oxalosuccinate + NADPH + H+ (R01899, EC 1.1.1.42). Catalysed by isocitrate dehydrogenase: BBD41_21035. Then: Oxalosuccinate <=> 2-Oxoglutarate + CO2 (R00268, EC 1.1.1.42). Catalysed by isocitrate dehydrogenase: BBD41_21035. Alternatively: Isocitrate + NADP+ <=> 2-Oxoglutarate + CO2 + NADPH + H+ (R00267, EC 1.1.1.42). Catalysed by isocitrate dehydrogenase: BBD41_21035.
4) 2-Oxoglutarate + Enzyme N6-(lipoyl)lysine => [Dihydrolipoyllysine-residue succinyltransferase] S-succinyldihydrolipoyllysine. 2-Oxoglutarate + Thiamin diphosphate <=> 3-Carboxy-1-hydroxypropyl-ThPP + CO2 (R00621, EC 1.2.4.2). Catalysed by 2-oxoglutarate dehydrogenase E1 component: BBD41_25395. Then: 3-Carboxy-1-hydroxypropyl-ThPP + Enzyme N6-(lipoyl)lysine <=> [Dihydrolipoyllysine-residue succinyltransferase] S-succinyldihydrolipoyllysine + Thiamin diphosphate (R03316, EC 1.2.4.2). Catalysed by 2-oxoglutarate dehydrogenase E1 component: BBD41_25395. Alternatively: 2-Oxoglutarate + Enzyme N6-(lipoyl)lysine <=> [Dihydrolipoyllysine-residue succinyltransferase] S-succinyldihydrolipoyllysine + CO2 (R01700, EC 1.2.4.2). Catalysed by 2-oxoglutarate dehydrogenase E1 component: BBD41_25395.
5) [Dihydrolipoyllysine-residue succinyltransferase] S-succinyldihydrolipoyllysine => Succinyl-CoA + Enzyme N6-(dihydrolipoyl)lysine. Succinyl-CoA + Enzyme N6-(dihydrolipoyl)lysine <=> CoA + [Dihydrolipoyllysine-residue succinyltransferase] S-succinyldihydrolipoyllysine (R02570, EC 2.3.1.61). Catalysed by 2-oxoglutarate dehydrogenase E2 component (dihydrolipoamide succinyltransferase): BBD41_25400.
6) Enzyme N6-(dihydrolipoyl)lysine <=> Enzyme N6-(lipoyl)lysine. Enzyme N6-(dihydrolipoyl)lysine + NAD+ <=> Enzyme N6-(lipoyl)lysine + NADH + H+ (R07618, EC 1.8.1.4). Catalysed by dihydrolipoyl dehydrogenase: BBD41_02860, BBD41_04460.
7) Succinyl-CoA <=> Succinate. ATP + Succinate + CoA <=> ADP + Orthophosphate + Succinyl-CoA (R00405, EC 6.2.1.5). Catalysed by succinyl-CoA synthetase alpha subunit: BBD41_24520; succinyl-CoA synthetase beta subunit: BBD41_24515.
8) Succinate <=> Fumarate. Quinone + Succinate <=> Hydroquinone + Fumarate (R02164, EC 1.3.5.1). Catalysed by succinate dehydrogenase flavoprotein subunit: BBD41_18960; succinate dehydrogenase iron-sulfur subunit: BBD41_18965; succinate dehydrogenase cytochrome b subunit: BBD41_18955.
9) Fumarate <=> (S)-Malate. (S)-Malate <=> Fumarate + H2O (R01082, EC 4.2.1.2). Catalysed by fumarate hydratase, class I: BBD41_21055; fumarate hydratase, class II: BBD41_15865.
10) (S)-Malate <=> Oxaloacetate. (S)-Malate + NAD+ <=> Oxaloacetate + NADH + H+ (R00342, EC 1.1.1.37). Catalysed by malate dehydrogenase: BBD41_21040. Alternatively: (S)-Malate + Quinone <=> Oxaloacetate + Hydroquinone (R00361, EC 1.1.5.4). Catalysed by malate dehydrogenase (quinone): BBD41_00130.

## Reaction sequence 3 (genes listed for only part of it)
1) GTP <=> Formamidopyrimidine nucleoside triphosphate. GTP + H2O <=> Formamidopyrimidine nucleoside triphosphate (R00428, EC 3.5.4.16). Catalysed by GTP cyclohydrolase IA: BBD41_10570.
2) Formamidopyrimidine nucleoside triphosphate <=> 2,5-Diaminopyrimidine nucleoside triphosphate. Formamidopyrimidine nucleoside triphosphate + H2O <=> 2,5-Diaminopyrimidine nucleoside triphosphate + Formate (R05046, EC 3.5.4.16). Catalysed by GTP cyclohydrolase IA: BBD41_10570.
3) 2,5-Diaminopyrimidine nucleoside triphosphate <=> 2,5-Diamino-6-(5'-triphosphoryl-3',4'-trihydroxy-2'-oxopentyl)-amino-4-oxopyrimidine (R05048, EC 3.5.4.16). Catalysed by GTP cyclohydrolase IA: BBD41_10570.
4) 2,5-Diamino-6-(5'-triphosphoryl-3',4'-trihydroxy-2'-oxopentyl)-amino-4-oxopyrimidine <=> 7,8-Dihydroneopterin 3'-triphosphate. 7,8-Dihydroneopterin 3'-triphosphate + H2O <=> 2,5-Diamino-6-(5'-triphosphoryl-3',4'-trihydroxy-2'-oxopentyl)-amino-4-oxopyrimidine (R04639, EC 3.5.4.16). Catalysed by GTP cyclohydrolase IA: BBD41_10570.
5) 7,8-Dihydroneopterin 3'-triphosphate <=> Dihydroneopterin phosphate. Reaction R04638.
6) Dihydroneopterin phosphate <=> 7,8-Dihydroneopterin. Reaction R04621.
Alternative to steps 5-6: 7,8-Dihydroneopterin 3'-triphosphate <=> 7,8-Dihydroneopterin. 7,8-Dihydroneopterin 3'-triphosphate + 3 H2O <=> 7,8-Dihydroneopterin + 3 Orthophosphate (R04620, EC 3.1.3.1). Catalysed by alkaline phosphatase: BBD41_29280.
7) 7,8-Dihydroneopterin <=> 6-(Hydroxymethyl)-7,8-dihydropterin. 7,8-Dihydroneopterin <=> Glycolaldehyde + 6-(Hydroxymethyl)-7,8-dihydropterin (R03504, EC 4.1.2.25). Catalysed by 7,8-dihydroneopterin aldolase/epimerase/oxygenase: BBD41_13890.
8) 6-(Hydroxymethyl)-7,8-dihydropterin <=> 6-Hydroxymethyl-7,8-dihydropterin diphosphate. ATP + 6-(Hydroxymethyl)-7,8-dihydropterin <=> AMP + 6-Hydroxymethyl-7,8-dihydropterin diphosphate (R03503, EC 2.7.6.3). Catalysed by 2-amino-4-hydroxy-6-hydroxymethyldihydropteridine diphosphokinase: BBD41_13885.
9) From the product of step 7: 6-(Hydroxymethyl)-7,8-dihydropterin <=> Dihydropteroate. 6-(Hydroxymethyl)-7,8-dihydropterin + 4-Aminobenzoate <=> Dihydropteroate + H2O (R03066, EC 2.5.1.15). Catalysed by dihydropteroate synthase: BBD41_13895.
10) From the product of step 8: 6-Hydroxymethyl-7,8-dihydropterin diphosphate <=> Dihydropteroate. 6-Hydroxymethyl-7,8-dihydropterin diphosphate + 4-Aminobenzoate <=> Diphosphate + Dihydropteroate (R03067, EC 2.5.1.15). Catalysed by dihydropteroate synthase: BBD41_13895.
11) Dihydropteroate <=> Dihydrofolate. ATP + Dihydropteroate + L-Glutamate <=> ADP + Orthophosphate + Dihydrofolate (R02237, EC 6.3.2.12, 6.3.2.17). Catalysed by dihydrofolate synthase / folylpolyglutamate synthase: BBD41_07275.
12) Dihydrofolate <=> Tetrahydrofolate. Tetrahydrofolate + NAD+ <=> Dihydrofolate + NADH + H+ (R00936, EC 1.5.1.3). Catalysed by dihydrofolate reductase: BBD41_02850. Alternatively: Tetrahydrofolate + NADP+ <=> Dihydrofolate + NADPH + H+ (R00939, EC 1.5.1.3). Catalysed by dihydrofolate reductase: BBD41_02850.

## Reaction sequence 4
1) 5-Phospho-alpha-D-ribose 1-diphosphate + L-Glutamine <=> 5-Phosphoribosylamine. 5-Phosphoribosylamine + Diphosphate + L-Glutamate <=> L-Glutamine + 5-Phospho-alpha-D-ribose 1-diphosphate + H2O (R01072, EC 2.4.2.14). Catalysed by amidophosphoribosyltransferase: BBD41_10235.
2) 5-Phosphoribosylamine <=> 5'-Phosphoribosylglycinamide. ATP + 5-Phosphoribosylamine + Glycine <=> ADP + Orthophosphate + 5'-Phosphoribosylglycinamide (R04144, EC 6.3.4.13). Catalysed by phosphoribosylamine---glycine ligase: BBD41_10215.
3) 5'-Phosphoribosylglycinamide <=> 5'-Phosphoribosyl-N-formylglycinamide. 10-Formyltetrahydrofolate + 5'-Phosphoribosylglycinamide <=> Tetrahydrofolate + 5'-Phosphoribosyl-N-formylglycinamide (R04325, EC 2.1.2.2). Catalysed by phosphoribosylglycinamide formyltransferase 1: BBD41_10225. Alternatively: Formate + ATP + 5'-Phosphoribosylglycinamide <=> ADP + Orthophosphate + 5'-Phosphoribosyl-N-formylglycinamide (R06974, EC 6.3.1.21). Catalysed by phosphoribosylglycinamide formyltransferase 2: BBD41_27280.
4) 5'-Phosphoribosyl-N-formylglycinamide <=> 2-(Formamido)-N1-(5'-phosphoribosyl)acetamidine. ATP + 5'-Phosphoribosyl-N-formylglycinamide + L-Glutamine + H2O <=> ADP + Orthophosphate + 2-(Formamido)-N1-(5'-phosphoribosyl)acetamidine + L-Glutamate (R04463, EC 6.3.5.3). Catalysed by phosphoribosylformylglycinamidine synthase subunit PurS: BBD41_10250; phosphoribosylformylglycinamidine synthase subunit PurQ / glutaminase: BBD41_10245; phosphoribosylformylglycinamidine synthase subunit PurL: BBD41_10240.
5) 2-(Formamido)-N1-(5'-phosphoribosyl)acetamidine <=> Aminoimidazole ribotide. ATP + 2-(Formamido)-N1-(5'-phosphoribosyl)acetamidine <=> ADP + Orthophosphate + Aminoimidazole ribotide (R04208, EC 6.3.3.1). Catalysed by phosphoribosylformylglycinamidine cyclo-ligase: BBD41_10230.
6) Aminoimidazole ribotide <=> 5-Carboxyamino-1-(5-phospho-D-ribosyl)imidazole. ATP + Aminoimidazole ribotide + HCO3- <=> ADP + Orthophosphate + 5-Carboxyamino-1-(5-phospho-D-ribosyl)imidazole (R07404, EC 6.3.4.18). Catalysed by 5-(carboxyamino)imidazole ribonucleotide synthase: BBD41_10265.
7) 5-Carboxyamino-1-(5-phospho-D-ribosyl)imidazole <=> 1-(5-Phospho-D-ribosyl)-5-amino-4-imidazolecarboxylate (R07405, EC 5.4.99.18). Catalysed by 5-(carboxyamino)imidazole ribonucleotide mutase: BBD41_10270.
8) 1-(5-Phospho-D-ribosyl)-5-amino-4-imidazolecarboxylate <=> 1-(5'-Phosphoribosyl)-5-amino-4-(N-succinocarboxamide)-imidazole. ATP + 1-(5-Phospho-D-ribosyl)-5-amino-4-imidazolecarboxylate + L-Aspartate <=> ADP + Orthophosphate + 1-(5'-Phosphoribosyl)-5-amino-4-(N-succinocarboxamide)-imidazole (R04591, EC 6.3.2.6). Catalysed by phosphoribosylaminoimidazole-succinocarboxamide synthase: BBD41_10255.
9) 1-(5'-Phosphoribosyl)-5-amino-4-(N-succinocarboxamide)-imidazole <=> 1-(5'-Phosphoribosyl)-5-amino-4-imidazolecarboxamide. 1-(5'-Phosphoribosyl)-5-amino-4-(N-succinocarboxamide)-imidazole <=> Fumarate + 1-(5'-Phosphoribosyl)-5-amino-4-imidazolecarboxamide (R04559, EC 4.3.2.2). Catalysed by adenylosuccinate lyase: BBD41_10260.
10) 1-(5'-Phosphoribosyl)-5-amino-4-imidazolecarboxamide <=> 1-(5'-Phosphoribosyl)-5-formamido-4-imidazolecarboxamide. 10-Formyltetrahydrofolate + 1-(5'-Phosphoribosyl)-5-amino-4-imidazolecarboxamide <=> Tetrahydrofolate + 1-(5'-Phosphoribosyl)-5-formamido-4-imidazolecarboxamide (R04560, EC 2.1.2.3). Catalysed by phosphoribosylaminoimidazolecarboxamide formyltransferase / IMP cyclohydrolase: BBD41_10220.
11) 1-(5'-Phosphoribosyl)-5-formamido-4-imidazolecarboxamide <=> IMP. IMP + H2O <=> 1-(5'-Phosphoribosyl)-5-formamido-4-imidazolecarboxamide (R01127, EC 3.5.4.10). Catalysed by phosphoribosylaminoimidazolecarboxamide formyltransferase / IMP cyclohydrolase: BBD41_10220.

## Reaction sequence 5
1) Pyruvate <=> (S)-2-Acetolactate. (S)-2-Acetolactate + CO2 <=> 2 Pyruvate (R00226, EC 2.2.1.6). Catalysed by acetolactate synthase I/II/III large subunit: BBD41_00390, BBD41_12245, BBD41_17705, BBD41_20205, BBD41_29215; acetolactate synthase I/III small subunit: BBD41_00395, BBD41_20210.
2) (S)-2-Acetolactate <=> 3-Hydroxy-3-methyl-2-oxobutanoic acid (R05071, EC 1.1.1.86). Catalysed by ketol-acid reductoisomerase: BBD41_20215.
3) 3-Hydroxy-3-methyl-2-oxobutanoic acid => (R)-2,3-Dihydroxy-3-methylbutanoate. (R)-2,3-Dihydroxy-3-methylbutanoate + NADP+ <=> 3-Hydroxy-3-methyl-2-oxobutanoic acid + NADPH + H+ (R04440, EC 1.1.1.86). Catalysed by ketol-acid reductoisomerase: BBD41_20215.
Alternative to steps 2-3: (S)-2-Acetolactate => (R)-2,3-Dihydroxy-3-methylbutanoate. (R)-2,3-Dihydroxy-3-methylbutanoate + NADP+ <=> (S)-2-Acetolactate + NADPH + H+ (R04439, EC 1.1.1.86). Catalysed by ketol-acid reductoisomerase: BBD41_20215.
4) (R)-2,3-Dihydroxy-3-methylbutanoate <=> 3-Methyl-2-oxobutanoic acid. (R)-2,3-Dihydroxy-3-methylbutanoate <=> 3-Methyl-2-oxobutanoic acid + H2O (R04441, EC 4.2.1.9). Catalysed by dihydroxy-acid dehydratase: BBD41_01135, BBD41_06795.
5) 3-Methyl-2-oxobutanoic acid <=> L-Valine. L-Valine + 2-Oxoglutarate <=> 3-Methyl-2-oxobutanoic acid + L-Glutamate (R01214, EC 2.6.1.42). Catalysed by branched-chain amino acid aminotransferase: BBD41_07130, BBD41_15450.
6) New starting compound: 2-Oxobutanoate <=> (S)-2-Aceto-2-hydroxybutanoate. Pyruvate + 2-Oxobutanoate <=> (S)-2-Aceto-2-hydroxybutanoate + CO2 (R08648, EC 2.2.1.6). Catalysed by acetolactate synthase I/II/III large subunit: BBD41_00390, BBD41_12245, BBD41_17705, BBD41_20205, BBD41_29215; acetolactate synthase I/III small subunit: BBD41_00395, BBD41_20210.
7) (S)-2-Aceto-2-hydroxybutanoate <=> (R)-3-Hydroxy-3-methyl-2-oxopentanoate (R05069, EC 1.1.1.86). Catalysed by ketol-acid reductoisomerase: BBD41_20215.
8) (R)-3-Hydroxy-3-methyl-2-oxopentanoate => (R)-2,3-Dihydroxy-3-methylpentanoate. (R)-2,3-Dihydroxy-3-methylpentanoate + NADP+ <=> (R)-3-Hydroxy-3-methyl-2-oxopentanoate + NADPH + H+ (R05068, EC 1.1.1.86). Catalysed by ketol-acid reductoisomerase: BBD41_20215.
9) (R)-2,3-Dihydroxy-3-methylpentanoate <=> (S)-3-Methyl-2-oxopentanoic acid. (R)-2,3-Dihydroxy-3-methylpentanoate <=> (S)-3-Methyl-2-oxopentanoic acid + H2O (R05070, EC 4.2.1.9). Catalysed by dihydroxy-acid dehydratase: BBD41_01135, BBD41_06795.
10) (S)-3-Methyl-2-oxopentanoic acid <=> L-Isoleucine. L-Isoleucine + 2-Oxoglutarate <=> (S)-3-Methyl-2-oxopentanoic acid + L-Glutamate (R02199, EC 2.6.1.42). Catalysed by branched-chain amino acid aminotransferase: BBD41_07130, BBD41_15450.

## Reaction sequence 6
1) L-Methionine <=> S-Adenosyl-L-methionine. Orthophosphate + Diphosphate + S-Adenosyl-L-methionine <=> ATP + L-Methionine + H2O (R00177, EC 2.5.1.6). Catalysed by S-adenosylmethionine synthetase: BBD41_16515.
2) S-Adenosyl-L-methionine <=> S-Adenosylmethioninamine. S-Adenosyl-L-methionine + H+ <=> S-Adenosylmethioninamine + CO2 (R00178, EC 4.1.1.50). Catalysed by S-adenosylmethionine decarboxylase: BBD41_07330, BBD41_20100.
3) S-Adenosylmethioninamine <=> 5'-Methylthioadenosine. S-Adenosylmethioninamine + Putrescine <=> 5'-Methylthioadenosine + Spermidine (R01920, EC 2.5.1.16). Catalysed by spermidine synthase: BBD41_13710.
4) 5'-Methylthioadenosine <=> 5-Methylthio-D-ribose. 5'-Methylthioadenosine + H2O <=> Adenine + 5-Methylthio-D-ribose (R01401, EC 3.2.2.9). Catalysed by adenosylhomocysteine nucleosidase: BBD41_05350.
5) 5-Methylthio-D-ribose <=> S-Methyl-5-thio-D-ribose 1-phosphate. ATP + 5-Methylthio-D-ribose <=> ADP + S-Methyl-5-thio-D-ribose 1-phosphate (R04143, EC 2.7.1.100). Catalysed by 5-methylthioribose kinase: BBD41_20790.
Alternative to steps 4-5: 5'-Methylthioadenosine <=> S-Methyl-5-thio-D-ribose 1-phosphate. 5'-Methylthioadenosine + Orthophosphate <=> Adenine + S-Methyl-5-thio-D-ribose 1-phosphate (R01402, EC 2.4.2.28). Catalysed by purine-nucleoside/S-methyl-5'-thioadenosine phosphorylase / adenosine deaminase: BBD41_05765.
6) S-Methyl-5-thio-D-ribose 1-phosphate <=> S-Methyl-5-thio-D-ribulose 1-phosphate (R04420, EC 5.3.1.23). Catalysed by methylthioribose-1-phosphate isomerase: mtnA (BBD41_20785).
7) S-Methyl-5-thio-D-ribulose 1-phosphate <=> 2,3-Diketo-5-methylthiopentyl-1-phosphate. S-Methyl-5-thio-D-ribulose 1-phosphate <=> 2,3-Diketo-5-methylthiopentyl-1-phosphate + H2O (R07392, EC 4.2.1.109). Catalysed by methylthioribulose-1-phosphate dehydratase: BBD41_03800.
8) 2,3-Diketo-5-methylthiopentyl-1-phosphate <=> 2-Hydroxy-3-keto-5-methylthiopentenyl-1-phosphate (R07393, EC 5.3.2.5). Catalysed by 2,3-diketo-5-methylthiopentyl-1-phosphate enolase: BBD41_03790.
9) 2-Hydroxy-3-keto-5-methylthiopentenyl-1-phosphate <=> 1,2-Dihydroxy-5-(methylthio)pent-1-en-3-one. 2-Hydroxy-3-keto-5-methylthiopentenyl-1-phosphate + H2O <=> 1,2-Dihydroxy-5-(methylthio)pent-1-en-3-one + Orthophosphate (R07394, EC 3.1.3.87). Catalysed by 2-hydroxy-3-keto-5-methylthiopentenyl-1-phosphate phosphatase: BBD41_03795.
10) 1,2-Dihydroxy-5-(methylthio)pent-1-en-3-one <=> 4-Methylthio-2-oxobutanoic acid. 1,2-Dihydroxy-5-(methylthio)pent-1-en-3-one + Oxygen <=> 4-Methylthio-2-oxobutanoic acid + Formate (R07364, EC 1.13.11.54). Catalysed by 1,2-dihydroxy-3-keto-5-methylthiopentene dioxygenase: BBD41_03020.
11) 4-Methylthio-2-oxobutanoic acid => L-Methionine. L-Glutamine + 4-Methylthio-2-oxobutanoic acid <=> 2-Oxoglutaramate + L-Methionine (R12507, EC 2.6.1.117). Catalysed by L-glutamine---4-(methylsulfanyl)-2-oxobutanoate aminotransferase: BBD41_03770.

## Reaction sequence 7
1) 5-Phospho-alpha-D-ribose 1-diphosphate <=> 1-(5-Phospho-D-ribosyl)-ATP. 1-(5-Phospho-D-ribosyl)-ATP + Diphosphate <=> ATP + 5-Phospho-alpha-D-ribose 1-diphosphate (R01071, EC 2.4.2.17). Catalysed by ATP phosphoribosyltransferase: BBD41_13420.
2) 1-(5-Phospho-D-ribosyl)-ATP <=> Phosphoribosyl-AMP. 1-(5-Phospho-D-ribosyl)-ATP + H2O <=> Phosphoribosyl-AMP + Diphosphate (R04035, EC 3.6.1.31). Catalysed by phosphoribosyl-AMP cyclohydrolase / phosphoribosyl-ATP pyrophosphohydrolase: BBD41_13390.
3) Phosphoribosyl-AMP <=> 5-(5-Phospho-D-ribosylaminoformimino)-1-(5-phosphoribosyl)-imidazole-4-carboxamide. Phosphoribosyl-AMP + H2O <=> 5-(5-Phospho-D-ribosylaminoformimino)-1-(5-phosphoribosyl)-imidazole-4-carboxamide (R04037, EC 3.5.4.19). Catalysed by phosphoribosyl-AMP cyclohydrolase / phosphoribosyl-ATP pyrophosphohydrolase: BBD41_13390.
4) 5-(5-Phospho-D-ribosylaminoformimino)-1-(5-phosphoribosyl)-imidazole-4-carboxamide <=> N-(5'-Phospho-D-1'-ribulosylformimino)-5-amino-1-(5''-phospho-D-ribosyl)-4-imidazolecarboxamide (R04640, EC 5.3.1.16). Catalysed by phosphoribosylformimino-5-aminoimidazole carboxamide ribotide isomerase: BBD41_13400.
5) N-(5'-Phospho-D-1'-ribulosylformimino)-5-amino-1-(5''-phospho-D-ribosyl)-4-imidazolecarboxamide <=> D-erythro-1-(Imidazol-4-yl)glycerol 3-phosphate. N-(5'-Phospho-D-1'-ribulosylformimino)-5-amino-1-(5''-phospho-D-ribosyl)-4-imidazolecarboxamide + L-Glutamine <=> D-erythro-1-(Imidazol-4-yl)glycerol 3-phosphate + 1-(5'-Phosphoribosyl)-5-amino-4-imidazolecarboxamide + L-Glutamate (R04558, EC 4.3.2.10). Catalysed by imidazole glycerol-phosphate synthase subunit HisF: BBD41_13395; imidazole glycerol-phosphate synthase subunit HisH: BBD41_13405.
6) D-erythro-1-(Imidazol-4-yl)glycerol 3-phosphate <=> 3-(Imidazol-4-yl)-2-oxopropyl phosphate. D-erythro-1-(Imidazol-4-yl)glycerol 3-phosphate <=> 3-(Imidazol-4-yl)-2-oxopropyl phosphate + H2O (R03457, EC 4.2.1.19). Catalysed by imidazoleglycerol-phosphate dehydratase: BBD41_13410.
7) 3-(Imidazol-4-yl)-2-oxopropyl phosphate <=> L-Histidinol phosphate. L-Histidinol phosphate + 2-Oxoglutarate <=> 3-(Imidazol-4-yl)-2-oxopropyl phosphate + L-Glutamate (R03243, EC 2.6.1.9). Catalysed by histidinol-phosphate aminotransferase: BBD41_04020.
8) L-Histidinol phosphate <=> L-Histidinol. L-Histidinol phosphate + H2O <=> L-Histidinol + Orthophosphate (R03013, EC 3.1.3.15). Catalysed by histidinol-phosphatase (PHP family): BBD41_13385, BBD41_18990.
9) L-Histidinol <=> L-Histidinal. L-Histidinol + NAD+ <=> L-Histidinal + NADH + H+ (R03012, EC 1.1.1.23). Catalysed by histidinol dehydrogenase: BBD41_13415.
10) L-Histidinal <=> L-Histidine. L-Histidinal + H2O + NAD+ <=> L-Histidine + NADH + H+ (R01163, EC 1.1.1.23). Catalysed by histidinol dehydrogenase: BBD41_13415.

## Reaction sequence 8
1) alpha-D-Glucose <=> alpha-D-Glucose 6-phosphate. ATP + alpha-D-Glucose <=> ADP + alpha-D-Glucose 6-phosphate (R01786, EC 2.7.1.2). Catalysed by glucokinase: BBD41_12055, BBD41_13280, BBD41_25915.
2) alpha-D-Glucose 6-phosphate <=> D-Fructose 6-phosphate (R13199, EC 5.3.1.9). Catalysed by glucose-6-phosphate isomerase: BBD41_19860; glucose-6-phosphate isomerase, archaeal: BBD41_01810.
3) D-Fructose 6-phosphate <=> D-Fructose 1,6-bisphosphate. ATP + D-Fructose 6-phosphate <=> ADP + D-Fructose 1,6-bisphosphate (R00756, EC 2.7.1.11). Catalysed by 6-phosphofructokinase 1: BBD41_22365.
4) D-Fructose 1,6-bisphosphate <=> Glycerone phosphate + D-Glyceraldehyde 3-phosphate (R01068, EC 4.1.2.13). Catalysed by fructose-bisphosphate aldolase, class II: BBD41_13585.
5) Glycerone phosphate <=> D-Glyceraldehyde 3-phosphate. D-Glyceraldehyde 3-phosphate <=> Glycerone phosphate (R01015, EC 5.3.1.1). Catalysed by triosephosphate isomerase (TIM): BBD41_13170.
6) D-Glyceraldehyde 3-phosphate <=> 3-Phospho-D-glyceroyl phosphate. D-Glyceraldehyde 3-phosphate + Orthophosphate + NAD+ <=> 3-Phospho-D-glyceroyl phosphate + NADH + H+ (R01061, EC 1.2.1.12). Catalysed by glyceraldehyde 3-phosphate dehydrogenase (phosphorylating): BBD41_13180, BBD41_29175.
7) 3-Phospho-D-glyceroyl phosphate <=> 3-Phospho-D-glycerate. ATP + 3-Phospho-D-glycerate <=> ADP + 3-Phospho-D-glyceroyl phosphate (R01512, EC 2.7.2.3). Catalysed by phosphoglycerate kinase: BBD41_13175.
8) 3-Phospho-D-glycerate <=> 2-Phospho-D-glycerate. 2-Phospho-D-glycerate <=> 3-Phospho-D-glycerate (R01518, EC 5.4.2.11, 5.4.2.12). Catalysed by 2,3-bisphosphoglycerate-dependent phosphoglycerate mutase: BBD41_08190, BBD41_08210, BBD41_22810; 2,3-bisphosphoglycerate-independent phosphoglycerate mutase: BBD41_13165; 2,3-bisphosphoglycerate-dependent phosphoglycerate mutase: BBD41_23680.
9) 2-Phospho-D-glycerate <=> Phosphoenolpyruvate. 2-Phospho-D-glycerate <=> Phosphoenolpyruvate + H2O (R00658, EC 4.2.1.11). Catalysed by enolase 1/2/3: BBD41_13160.
10) Phosphoenolpyruvate <=> Pyruvate. ATP + Pyruvate <=> ADP + Phosphoenolpyruvate (R00200, EC 2.7.1.40). Catalysed by pyruvate kinase: BBD41_08990, BBD41_21005.

## Reaction sequence 9
1) L-Aspartate <=> 4-Phospho-L-aspartate. ATP + L-Aspartate <=> ADP + 4-Phospho-L-aspartate (R00480, EC 2.7.2.4). Catalysed by aspartate kinase: BBD41_04635, BBD41_24865.
2) 4-Phospho-L-aspartate <=> L-Aspartate 4-semialdehyde. L-Aspartate 4-semialdehyde + Orthophosphate + NADP+ <=> 4-Phospho-L-aspartate + NADPH + H+ (R02291, EC 1.2.1.11). Catalysed by aspartate-semialdehyde dehydrogenase: BBD41_02015.
3) L-Aspartate 4-semialdehyde <=> L-Homoserine. L-Homoserine + NAD+ <=> L-Aspartate 4-semialdehyde + NADH + H+ (R01773, EC 1.1.1.3). Catalysed by homoserine dehydrogenase: BBD41_07150. Alternatively: L-Homoserine + NADP+ <=> L-Aspartate 4-semialdehyde + NADPH + H+ (R01775, EC 1.1.1.3). Catalysed by homoserine dehydrogenase: BBD41_07150.
4) L-Homoserine <=> O-Succinyl-L-homoserine. Succinyl-CoA + L-Homoserine <=> CoA + O-Succinyl-L-homoserine (R01777, EC 2.3.1.46). Catalysed by homoserine O-acetyltransferase/O-succinyltransferase: BBD41_28330; homoserine O-succinyltransferase/O-acetyltransferase: BBD41_20400.
5) O-Succinyl-L-homoserine <=> L-Cystathionine. O-Succinyl-L-homoserine + L-Cysteine <=> L-Cystathionine + Succinate (R03260, EC 2.5.1.48). Catalysed by cystathionine gamma-synthase: BBD41_20405.

Name of this pathway: Metabolic pathways - Paenibacillus ihbetae
KEGG pathway pib01100
Class: Pathway map
